AGORA2 Pseudomonas aeruginosa 2192: Terpenoid backbone biosynthesis
Organism: Pseudomonas aeruginosa 2192
17 reactions and 15 genes.
Reactions are grouped by the subsystem they have in other AGORA2 strains.

reaction | equation | compartment | EC | gene rule | PMID
DXPS: 1-deoxy-D-xylulose 5-phosphate synthase | Glyceraldehyde 3-phosphate + H+ + Pyruvate -> CO2 + 1-deoxy-D-xylulose 5-phosphate | cytoplasm | 4.1.3.37 | PA2G_RS17925 or WP_003102816.1 | -
DXPRIr: 1-deoxy-D-xylulose reductoisomerase, reversible | 1-deoxy-D-xylulose 5-phosphate + H+ + NADPH <-> 2-C-methyl-D-erythritol 4-phosphate + NADP+ | cytoplasm | 1.1.1.267 | PA2G_RS15925 or WP_003113864.1 | -
MEPCT: 2-C-methyl-D-erythritol 4-phosphate cytidylyltransferase | 2-C-methyl-D-erythritol 4-phosphate + CTP + H+ -> 4-(cytidine 5-diphospho)-2-C-methyl-D-erythritol + Diphosphate | cytoplasm | 2.7.7.60 | WP_003138030.1 or PA2G_RS15840 | -
CDPMEK: 4-(cytidine 5-diphospho)-2-C-methyl-D-erythritol kinase | 4-(cytidine 5-diphospho)-2-C-methyl-D-erythritol + ATP -> 2-phospho-4-(cytidine 5-diphospho)-2-C-methyl-D-erythritol + ADP + H+ | cytoplasm | 2.7.1.148 | PA2G_RS27115 | -
MECDPS: 2-C-methyl-D-erythritol 2,4-cyclodiphosphate synthase | 2-phospho-4-(cytidine 5-diphospho)-2-C-methyl-D-erythritol -> 2-C-methyl-D-erythritol 2,4-cyclodiphosphate + CMP | cytoplasm | 4.6.1.12 | PA2G_RS15810 or WP_003098560.1 | -
MECDPDH2: 2C-methyl-D-erythritol 2,4 cyclodiphosphate dehydratase | 2-C-methyl-D-erythritol 2,4-cyclodiphosphate + NADH -> 1-hydroxy-2-methyl-2-(E)-butenyl 4-diphosphate + H2O + NAD+ | cytoplasm | 1.17.7.1 | PA2G_RS16700 | -
DMPPS: 1-hydroxy-2-methyl-2-(E)-butenyl 4-diphosphate reductase (dmpp) | 1-hydroxy-2-methyl-2-(E)-butenyl 4-diphosphate + H+ + NADH -> Dimethylallyl diphosphate + H2O + NAD+ | cytoplasm | 1.17.1.2 | WP_003094724.1 or PA2G_RS27685 | -
DMADPMAT: Dimethylallyl-diphosphate:aspulvinone-E dimethylallyltransferase | Aspulvinone E + 2 Dimethylallyl diphosphate <-> Aspulvinone H + 2 Diphosphate | cytoplasm | - | PA2G_RS23485 | -
DMPPS2r: 4-hydroxy-3-methylbut-2-enyl diphosphate reductase (NADP), reversible | 1-hydroxy-2-methyl-2-(E)-butenyl 4-diphosphate + H+ + NADPH <-> Dimethylallyl diphosphate + H2O + NADP+ | cytoplasm | 1.17.1.2 | WP_003094724.1 or PA2G_RS27685 | -
LCNGDMAT: dimethylallyl-diphosphate:leachianone-G 2-dimethylallyltransferase | Dimethylallyl diphosphate + Leachianone G <-> Diphosphate + Sophoraflavanone G | cytoplasm | - | PA2G_RS25620 | -
IPDPS: 1-hydroxy-2-methyl-2-(E)-butenyl 4-diphosphate reductase (ipdp) | 1-hydroxy-2-methyl-2-(E)-butenyl 4-diphosphate + H+ + NADH -> H2O + Isopentenyl diphosphate + NAD+ | cytoplasm | 1.17.1.2 | WP_003094724.1 or PA2G_RS27685 | -
HETT: all-trans-Heptaprenyltransferase | all-trans-Heptaprenyl diphosphate + Isopentenyl diphosphate -> all-trans-Octaprenyl diphosphate + Diphosphate | cytoplasm | 2.5.1.90 | - | -
HEXTT: trans-hexaprenyltranstransferase | all-trans-Hexaprenyl diphosphate + Isopentenyl diphosphate -> all-trans-Heptaprenyl diphosphate + Diphosphate | cytoplasm | 2.5.1.30 | - | -
IPFPHS: Hexaprenyl-pyrophosphate-synthase | Farnesyl diphosphate + 3 Isopentenyl diphosphate -> all-trans-Hexaprenyl diphosphate + 3 Diphosphate | cytoplasm | 2.5.1.83 | - | -
IPDPS2: isopentenyl-diphosphateNAD(P)+ oxidoreductase | 1-hydroxy-2-methyl-2-(E)-butenyl 4-diphosphate + H+ + NADPH -> H2O + Isopentenyl diphosphate + NADP+ | cytoplasm | 1.17.1.2 | WP_003094724.1 or PA2G_RS27685 | -
PCYSOR: S-prenyl-L-cysteine:oxygen oxidoreductase | H2O + O2 + Prenyl-L-cysteine -> L-cysteine + Hydrogen peroxide + Prenal | cytoplasm | - | WP_003116145.1 | -
SDPNPT: solanesyl-diphosphate:4-hydroxybenzoate nonaprenyltransferase | 4-hydroxybenzoate + all-trans-Nonaprenyl diphosphate; solanesyl diphosphate <-> Nonaprenyl-4-hydroxybenzoate + Diphosphate | cytoplasm | - | PA2G_RS23485 | -